Cardiolipin Biosynthesis CL(14:0/14:1(11Z)/15:1(11Z)/23:1(11Z)) (PW008317)

Organism: Saccharomyces cerevisiae S288C
Source: YMDB

Reactions of these enzymes among the pathway's metabolites:
1. PA(14:0/14:1(11Z)) + Hydrogen Ion + Cytidine triphosphate => Pyrophosphate + CDP-DG(14:0/14:1(11Z)); enzyme: Phosphatidate cytidylyltransferase (CDS1), Phosphatidate cytidylyltransferase, mitochondrial (TAM41)
2. CDP-DG(14:0/14:1(11Z)) + Glycerol 3-phosphate => PGP(16:0/16:0) + Hydrogen Ion + Cytidine monophosphate; enzyme: CDP-diacylglycerol--glycerol-3-phosphate 3-phosphatidyltransferase (PGS1)
3. PGP(16:0/16:0) + water => phosphate + PG(16:0/16:0); enzyme: Phosphatidylglycerophosphatase GEP4, mitochondrial (GEP4)
4. PG(16:0/16:0) + CDP-DG(15:1(11Z)/23:1(11Z)) => Cytidine monophosphate + Hydrogen Ion + CL(14:0/14:1(11Z)/15:1(11Z)/23:1(11Z)); enzyme: Cardiolipin synthase (CRD1)
5. CL(14:0/14:1(11Z)/15:1(11Z)/23:1(11Z)) => 1-MLCL(0:0/16:0/16:0/16:0); enzyme: Cld1p (N1P9W4)
6. 2-MLCL(16:0/16:0/16:0/0:0) => CL(14:0/14:1(11Z)/15:1(11Z)/23:1(11Z)); enzyme: Taz1p (N1NWI7)

Proteins:
Probable 1-acyl-sn-glycerol-3-phosphate acyltransferase (SLC1, YDL052C, P33333); Glycerol-3-phosphate O-acyltransferase 1 (GPT1, YBL011W, P32784); Glycerol-3-phosphate O-acyltransferase 2 (GPT2, YKR067W, P36148); Lysophospholipid acyltransferase (ALE1, YOR175C, Q08548); CDP-diacylglycerol--glycerol-3-phosphate 3-phosphatidyltransferase (PGS1, YCL004W, P25578); Phosphatidate cytidylyltransferase (CDS1, YBR029C, P38221); Cardiolipin synthase (CRD1, YDL142C, Q07560); Lipase 5 (TGL5, YOR081C, Q12043); Lipase 4 (TGL4, YKR089C, P36165); Phosphatidylglycerophosphatase GEP4, mitochondrial (GEP4, YHR100C, P38812); Taz1p (N1NWI7); Cld1p (N1P9W4); Mitochondrial distribution and morphology protein 35 (MDM35, YKL053C-A, O60200); Mitochondrial distribution and morphology protein 10 (MDM10, YAL010C, P18409); Maintenance of mitochondrial morphology protein 1 (MMM1, YLL006W, P41800); Mitochondrial distribution and morphology protein 34 (MDM34, YGL219C, P53083); Phosphatidate cytidylyltransferase, mitochondrial (TAM41, YGR046W, P53230); Protein UPS1, mitochondrial (UPS1, YLR193C, Q05776); Lysophosphatidic acid:oleoyl-CoA acyltransferase 1 (LOA1, YPR139C, Q06508); Mitochondrial distribution and morphology protein 12 (MDM12, YOL009C, Q92328)

Metabolites:
Coenzyme A; Glycerol 3-phosphate; Pyrophosphate; LPA(16:0/0:0); Cytidine triphosphate; Palmityl-CoA; Dihydroxyacetone phosphate; Cytidine monophosphate; NADPH; NADP; hexadec-2-enoyl-CoA; palmitoyl-CoA; hydron; water; phosphate; PA(16:0/16:1(9Z)); CL(14:0/14:1(11Z)/15:1(11Z)/23:1(11Z)); 1-MLCL(0:0/16:0/16:0/16:0); 2-MLCL(16:0/16:0/16:0/0:0); CDP-DG(14:0/14:1(11Z)); CDP-DG(15:1(11Z)/23:1(11Z)); PA(14:0/14:1(11Z)); PGP(16:0/16:0); PG(16:0/16:0); Glycerone phosphate